# Acarbose and validamycin biosynthesis - Yersinia enterocolitica WA
KEGG pathway yew00525
Organism: Yersinia enterocolitica WA (Prokaryotes > Bacteria > Enterobacteria > Yersinia)
Projected from a reference pathway through KEGG orthologs, so not all of it need apply to this organism.
Class: Metabolism > Biosynthesis of other secondary metabolites

Reactions
D-Glucose 1-phosphate => dTDP-glucose. dTTP + D-Glucose 1-phosphate <=> Diphosphate + dTDP-glucose (R02328, EC 2.7.7.24). Catalysed by glucose-1-phosphate thymidylyltransferase: rfbA (CH47_3311).
dTDP-glucose => dTDP-4-oxo-6-deoxy-D-glucose. dTDP-glucose <=> dTDP-4-oxo-6-deoxy-D-glucose + H2O (R06513, EC 4.2.1.46). Catalysed by dTDP-glucose 4,6-dehydratase: rfbB (CH47_3312).

Compounds on the reference map, across all species
D-Glucose 1-phosphate; dTDP-glucose; dTDP-4-amino-4,6-dideoxy-D-glucose; Acarbose; dTDP-4-oxo-6-deoxy-D-glucose; Validamycin A; 2-epi-5-epi-Valiolone; 2-epi-5-epi-Valiolone 7-phosphate; 5-epi-Valiolone 7-phosphate; 5-epi-Valiolone; 2-Keto-5-epi-valiolone; Valienone; Valienone 7-phosphate; Salbostatin; Cetoniacytone A; Validoxylamine A; alpha-D-Sedoheptulopyranose 7-phosphate; Acarbose 7IV-phosphate; 5-epi-Valiolol 7-phosphate; 1-epi-Valienol 7-phosphate; 1,7-Diphospho-1-epi-valienol; NDP-1-epi-valienol 7-phosphate; dTDP-acarviose-7-phosphate; 1-epi-Valienol 1-phosphate; NDP-1-epi-valienol; Salbostatin 6'-phosphate; Validamine 7-phosphate; Validone 7-phosphate; Validoxylamine A 7'-phosphate; 2-Amino-5-epi-valiolone; 2-Aminovalienone; Cetoniacytone B; Validamycin B; Valienol 1-phosphate; GDP-valienol; Valienol 7-phosphate

Related pathways
Pentose phosphate pathway; Amino sugar and nucleotide sugar metabolism
